Cardiolipin Biosynthesis CL(18:4(6Z,9Z,12Z,15Z)/14:0/14:0/18:0) (SMP0659387)

Organism: Rattus norvegicus
Category: Metabolite Pathway / Metabolic
Propagated by homology from SMP0218854

Summary
Cardiolipin (CL) is an important component of the inner mitochondrial membrane where it constitutes about 20% of the total lipid composition. It is essential for the optimal function of numerous enzymes that are involved in mitochondrial energy metabolism (Wikipedia). Cardiolipin biosynthesis occurs mainly in the mitochondria, but there also exists an alternative synthesis route for CDP-diacylglycerol that takes place in the endoplasmic reticulum. This second route may supplement this pathway. All membrane-localized enzymes are coloured dark green in the image. First, dihydroxyacetone phosphate (or glycerone phosphate) from glycolysis is used by the cytosolic enzyme glycerol-3-phosphate dehydrogenase [NAD(+)] to synthesize sn-glycerol 3-phosphate. Second, the mitochondrial outer membrane enzyme glycerol-3-phosphate acyltransferase esterifies an acyl-group to the sn-1 position of sn-glycerol 3-phosphate to form 1-acyl-sn-glycerol 3-phosphate (lysophosphatidic acid or LPA). Third, the enzyme 1-acyl-sn-glycerol-3-phosphate acyltransferase converts LPA into phosphatidic acid (PA or 1,2-diacyl-sn-glycerol 3-phosphate) by esterifying an acyl-group to the sn-2 position of the glycerol backbone. PA is then transferred to the inner mitochondrial membrane to continue cardiolipin synthesis. Fourth, magnesium-dependent phosphatidate cytidylyltransferase catalyzes the conversion of PA into CDP-diacylglycerol. Fifth, CDP-diacylglycerol--glycerol-3-phosphate 3-phosphatidyltransferase synthesizes phosphatidylglycerophosphate (PGP). Sixth, phosphatidylglycerophosphatase and protein-tyrosine phosphatase dephosphorylates PGP to form phosphatidylglycerol (PG). Last, cardiolipin synthase catalyzes the synthesis of cardiolipin by transferring a phosphatidyl group from a second CDP-diacylglycerol to PG. It requires a divalent metal cation cofactor.

References
PMID 15057822, PMID 22673903, PMID 15489334, PMID 15632090